Pyrimidine metabolism in Gardnerella vaginalis
Subsystem of 2702.269 (emmamglass/bacterialvaginosis_interactions), a genome-scale metabolic model of Gardnerella vaginalis. It holds 34 reactions and 34 genes.
The model file names no subsystems; reactions are grouped by the subsystem or pathway that their identifiers have in BiGG, VMH, KEGG or MetaCyc, so a group may be only a fragment of its pathway.
Gene identifiers with a prefix, such as bla:BLA_0674, appear to be sequence matches in KEGG and can belong to other species.

1. OPRT (rxn38243_c), EC 2.4.2.10
   PPi + H+ + Orotidylic acid <-> PRPP + Orotate  (cytosol)
   Genes: bla:BLA_0674 or gvg:HMPREF0421_20753

2. UMP diphosphorylase (rxn29942_c), EC 2.4.2.9
   Uracil + PRPP -> PPi + H+ + UMP  (cytosol)
   Genes: gvg:HMPREF0421_20089

3. Rxnqt-4150 (rxn31059_c), EC 3.1.3.5
   UMP + H2O -> Uridine + Phosphate  (cytosol)
   Genes: bih:BIP78_1623

4. Uridine:Phosphate Alpha-D-Ribosyltransferase (rxn01366_c), EC 2.4.2.2, 2.4.2.3
   Phosphate + Uridine <-> Uracil + Ribose 1-phosphate  (cytosol)
   Genes: psyt:DSAG12_03462

5. deoxyuridine:orthophosphate 2-deoxy-D-ribosyltransferase (rxn01799_c), EC 2.4.2.1, 2.4.2.23, 2.4.2.3
   Phosphate + Deoxyuridine <-> Uracil + deoxyribose-1-phosphate  (cytosol)
   Genes: psyt:DSAG12_03462

6. dTTP:uridine 5'-phosphotransferase (rxn01516_c), EC 2.7.1.48
   Uridine + TTP <-> H+ + UMP + dTDP  (cytosol)

7. Ump Kinase (rxn32095_c), EC 2.7.4.14, 2.7.4.22, 2.7.4.4
   ATP + H+ + UMP <-> ADP + UDP  (cytosol)
   Genes: ske:Sked_19860 or gvg:HMPREF0421_20809

8. dUTP:uridine 5'-phosphotransferase (rxn01679_c), EC 2.7.1.48
   Uridine + dUTP <-> H+ + UMP + dUDP  (cytosol)

9. 2'-Deoxyuridine 5'-diphosphate:oxidized-thioredoxin (rxn30431_c), EC 1.17.4.1
   UDP + trdrd <-> dUDP + H2O + trdox  (cytosol)
   Genes: gvg:HMPREF0421_21332 or mev:Metev_0772 or gvg:HMPREF0421_21333

10. ATP:dUMP phosphotransferase (rxn30447_c), EC 2.7.4.4, 2.7.4.9
   ATP + H+ + dUMP <-> ADP + dUDP  (cytosol)
   Genes: gvg:HMPREF0421_20269

11. Thioredoxin Reductase (Nadph) (rxn32758_c), EC 1.6.4.5, 1.8.1.9
   NADPH + H+ + trdox <-> NADP + trdrd  (cytosol)
   Genes: tsm:ASU32_13775 or tvo:TVG1183005 or gvg:HMPREF0421_20118 or cmr:Cycma_1744

12. 2'-Deoxycytidine diphosphate:oxidized-thioredoxin 2'-oxidoreductase (rxn30430_c), EC 1.17.4.1
   CDP + trdrd <-> dCDP + H2O + trdox  (cytosol)
   Genes: gvg:HMPREF0421_21332 or mev:Metev_0772 or gvg:HMPREF0421_21333

13. Cytidylate Kinase (rxn28376_c), EC 2.7.4.14, 2.7.4.25
   ATP + H+ + dCMP <-> ADP + dCDP  (cytosol)
   Genes: ske:Sked_19860

14. Thymidylate Kinase (rxn33672_c), EC 2.7.4.12, 2.7.4.13, 2.7.4.9
   ATP + H+ + dTMP <-> dTDP + ADP  (cytosol)
   Genes: gvg:HMPREF0421_20269

15. (S)-dihydroorotate:quinone oxidoreductase (rxn31423_c), EC 1.3.5.2
   Chinone + S-Dihydroorotate <-> Quinol + Orotate  (cytosol)
   Genes: gvg:HMPREF0421_20395

16. (S)-Dihydroorotate:Nad+ Oxidoreductase (rxn01361_c), EC 1.3.1.14, 1.3.3.2
   NAD + S-Dihydroorotate <-> NADH + H+ + Orotate  (cytosol)
   Genes: gvg:HMPREF0421_20752

17. 5'-Nucleotidase (Dcmp) (rxn29952_c), EC 3.1.3.-, 3.1.3.5
   dCMP + H2O -> Deoxycytidine + Phosphate  (cytosol)
   Genes: bih:BIP78_1623

18. Cytidine-5'-Monophosphate Phosphohydrolase (rxn32982_c), EC 3.1.3.5, 3.1.3.91
   CMP + H2O -> Cytidine + Phosphate  (cytosol)
   Genes: bih:BIP78_1623

19. ODCase (rxn38244_c), EC 4.1.1.23
   H+ + Orotidylic acid -> CO2 + UMP  (cytosol)
   Genes: gvg:HMPREF0421_20750 or gvg:HMPREF0421_20759

20. P1,P4-Bis(5'-Uridyl)-Tetraphosphate Uridylohydrolase (rxn00714_c), EC 3.6.1.17
   UppppU + H2O -> UTP + H+ + UMP  (cytosol)
   Genes: pas:Pars_2202

21. CTP synthase (rxn33242_c), EC 6.3.4.2
   L-Glutamine + UTP + H2O + ATP -> CTP + ADP + Phosphate + L-Glutamate + 2 H+  (cytosol)
   Genes: gvg:HMPREF0421_21084

22. CTP aminohydrolase (rxn00407_c), EC 3.5.4.13
   H2O + CTP + H+ <-> NH3 + UTP  (cytosol)
   Genes: gvg:HMPREF0421_20194

23. Utp:Ammonia Ligase (Adp-Forming) (rxn32058_c), EC 6.3.4.2
   NH3 + ATP + UTP -> ADP + Phosphate + CTP + 2 H+  (cytosol)
   Genes: gvg:HMPREF0421_21084

24. Dctp Deaminase (rxn32567_c), EC 3.5.4.13
   dCTP + H2O + H+ <-> NH3 + dUTP  (cytosol)
   Genes: gvg:HMPREF0421_20194

25. Dutp Pyrophosphatase (rxn32257_c), EC 3.6.1.19, 3.6.1.23
   dUTP + H2O -> PPi + 2 H+ + dUMP  (cytosol)
   Genes: hadh:FRZ61_49710 or gvg:HMPREF0421_20624 or cst:CLOST_0588 or gvg:HMPREF0421_20398

26. 5'-Nucleotidase (Dump) (rxn29956_c), EC 3.1.3.5
   dUMP + H2O -> Deoxyuridine + Phosphate  (cytosol)
   Genes: bih:BIP78_1623

27. 5,10-Methylenetetrahydrofolate:dUMP C-methyltransferase (rxn32556_c), EC 2.1.1.45
   5-10-Methylenetetrahydrofolate + dUMP -> dTMP + Dihydrofolate  (cytosol)
   Genes: gvg:HMPREF0421_20547

28. 5'-nucleotidase (dTMP) (rxn29955_c), EC 3.1.3.35, 3.1.3.5
   dTMP + H2O -> Thymidine + Phosphate  (cytosol)
   Genes: bih:BIP78_1623

29. CARBPSYN-RXN (rxn38060_c), EC 6.3.5.5
   H2O + 2 ATP + L-Glutamine + H2CO3 -> Carbamoylphosphate + 2 ADP + Phosphate + L-Glutamate + 2 H+  (cytosol)
   Genes: haxi:HAALTHF_04080n or gvg:HMPREF0421_20758 or gvg:HMPREF0421_20757

30. ASPCARBTRANS-RXN (rxn35448_c), EC 2.1.3.2
   L-Aspartate + Carbamoylphosphate -> Phosphate + H+ + N-Carbamoyl-L-aspartate  (cytosol)
   Genes: gvg:HMPREF0421_20748

31. Dihydroorotase (rxn35449_c), EC 3.5.2.3
   N-Carbamoyl-L-aspartate + H+ <-> S-Dihydroorotate + H2O  (cytosol)
   Genes: gvg:HMPREF0421_20749

32. ATP:pseudouridine 5'-phosphotransferase (rxn02375_c), EC 2.7.1.83
   Pseudouridine + ATP <-> Pseudouridine 5'-phosphate + ADP + H+  (cytosol)
   Genes: gvg:HMPREF0421_21148

33. Cytidylate Kinase (rxn27766_c), EC 2.7.4.14, 2.7.4.25
   ATP + CMP + H+ <-> ADP + CDP  (cytosol)
   Genes: ske:Sked_19860

34. Cytidine-5'-Monophosphate Phosphoribohydrolase (rxn15049_c), EC 3.2.2.10
   H2O + CMP <-> Cytosine + alpha-D-Ribose 5-phosphate  (cytosol)
   Genes: prag:EKN56_03970

Genes: bla:BLA_0674, gvg:HMPREF0421_20753, tsm:ASU32_13775, tvo:TVG1183005, gvg:HMPREF0421_20118, cmr:Cycma_1744, bih:BIP78_1623, gvg:HMPREF0421_20749, gvg:HMPREF0421_21084, gvg:HMPREF0421_20395, gvg:HMPREF0421_20750, gvg:HMPREF0421_20759, gvg:HMPREF0421_21332, mev:Metev_0772, gvg:HMPREF0421_21333, gvg:HMPREF0421_20269, pas:Pars_2202, hadh:FRZ61_49710, gvg:HMPREF0421_20624, cst:CLOST_0588, gvg:HMPREF0421_20398, gvg:HMPREF0421_20194, haxi:HAALTHF_04080n, gvg:HMPREF0421_20758, gvg:HMPREF0421_20757, gvg:HMPREF0421_21148, gvg:HMPREF0421_20748, ske:Sked_19860, gvg:HMPREF0421_20809, prag:EKN56_03970, psyt:DSAG12_03462, gvg:HMPREF0421_20547, gvg:HMPREF0421_20752, gvg:HMPREF0421_20089